One subsystem of reconC (gabrielatof/MCF7-Fn-MetabolicModel), a genome-scale metabolic model of Homo sapiens: 31 reactions and 27 genes.

- ATP(4-) + dGMP(2-) ⇌ ADP(3-) + dGDP(2-) in the cytoplasm. deoxyguanylate kinase (dGMP:ATP) (EC 2.7.4.12, 2.7.4.13, 2.7.4.8), encoded by GUK1 [HGNC:4693].
- ATP(4-) + AMP(2-) ⇌ 2 ADP(3-) in the cytoplasm. adenylate kinase (EC 2.7.4.3), encoded by AK7 [HGNC:20091] or AK1 [HGNC:361] or AK2 [HGNC:362] or AK5 [HGNC:365].
- AMP(2-) + GTP(4-) ⇌ ADP(3-) + GDP(3-) in the cytoplasm. adentylate kinase (GTP) (EC 2.7.4.10, 2.7.4.4), encoded by AK5 [HGNC:365]. PMID 9434148.
- ATP(4-) + GMP(2-) ⇌ ADP(3-) + GDP(3-) in the cytoplasm. guanylate kinase (GMP:ATP) (EC 2.7.4.8), encoded by GUK1 [HGNC:4693].
- ATP(4-) + GDP(3-) ⇌ ADP(3-) + GTP(4-) in the cytoplasm. nucleoside-diphosphate kinase (ATP:GDP) (EC 2.7.4.6), encoded by NME7 [HGNC:20461] or NME6 [HGNC:20567] or (NME1 [HGNC:7849] and NME2 [HGNC:7850]) or NME3 [HGNC:7851].
- ATP(4-) + 2'-deoxyinosine-5'-diphosphate ⇌ ADP(3-) + dITP(4-) in the cytoplasm. nucleoside-diphosphate kinase (ATP:dIDP) (EC 2.7.4.6), encoded by NME7 [HGNC:20461] or NME6 [HGNC:20567] or (NME1 [HGNC:7849] and NME2 [HGNC:7850]) or NME3 [HGNC:7851]. PMID 7050910. Many nucleoside diphosphates (eight described) can act as acceptors. While many ribo- and deoxyribonucleoside triphosphates can act as donors, only ATP is chosen as a donor to minimize the number of total reactions.
- ATP(4-) + dTDP(3-) ⇌ ADP(3-) + dTTP(4-) in the cytoplasm. nucleoside-diphosphate kinase (ATP:dTDP) (EC 2.7.4.6), encoded by NME7 [HGNC:20461] or NME6 [HGNC:20567] or (NME1 [HGNC:7849] and NME2 [HGNC:7850]) or NME3 [HGNC:7851].
- ATP(4-) + dADP(3-) ⇌ ADP(3-) + dATP(4-) in the cytoplasm. Nucleoside-diphosphate kinase (ATP:dADP) (EC 2.7.4.6), encoded by NME7 [HGNC:20461] or NME6 [HGNC:20567] or (NME1 [HGNC:7849] and NME2 [HGNC:7850]) or NME3 [HGNC:7851].
- ATP(4-) + IDP(3-) ⇌ ADP(3-) + ITP(3-) in the cytoplasm. nucleoside-diphosphate kinase (ATP:IDP) (EC 2.7.4.6), encoded by NME7 [HGNC:20461] or NME6 [HGNC:20567] or (NME1 [HGNC:7849] and NME2 [HGNC:7850]) or NME3 [HGNC:7851].
- ADP(3-) + thioredoxin → H2O + dADP(3-) + thioredoxin disulfide in the cytoplasm. ribonucleoside-diphosphate reductase (ADP) (EC 1.7.14.1), encoded by (RRM1 [HGNC:10451] and RRM2 [HGNC:10452]) or RRM2B [HGNC:17296]. PMID 14729598.
- dAMP(2-) + dATP(4-) ⇌ 2 dADP(3-) in the cytoplasm. adenylate kinase (d form) (EC 2.7.4.3), encoded by AK5 [HGNC:365]. PMID 10215863. Inorganic triphosphate can also act as donor This form was added for Staph based on KEGG evidence (SAB)
- ATP(4-) + dAMP(2-) ⇌ ADP(3-) + dADP(3-) in the cytoplasm. ATP:AMP phosphotransferase Purine metabolism EC:2.7.4.11, encoded by AK7 [HGNC:20091] or AK1 [HGNC:361] or AK2 [HGNC:362] or AK4 [HGNC:363] or AK5 [HGNC:365]. PMID 11768308.
- ATP(4-) + UMP(2-) ⇌ ADP(3-) + UDP(3-) in the cytoplasm. UMP kinase (EC 2.7.4.14, 2.7.4.22, 2.7.4.4), encoded by CMPK1 [HGNC:18170].
- GTP(4-) + UMP(2-) ⇌ UDP(3-) + GDP(3-) in the cytoplasm. UMP kinase (GTP) (EC 2.7.4.14), encoded by CMPK1 [HGNC:18170]. PMID 10462544, 11912132.
- H+ + NADPH(4-) + thioredoxin disulfide → NADP(3-) + thioredoxin in the cytoplasm. thioredoxin reductase (NADPH) (EC 1.8.1.9), encoded by TXNRD1 [HGNC:12437]. PMID 8577704, 8999974.
- H2O + dGTP + thioredoxin disulfide ⇌ GTP(4-) + thioredoxin in the cytoplasm. 2-Deoxyadenosine 5-diphosphate:oxidized-thioredoxin 2-oxidoreductase Purine metabolism EC:1.17.4.1, encoded by RRM1 [HGNC:10451] and RRM2 [HGNC:10452] and RRM2B [HGNC:17296]. PMID 6121703, 8074691.
- L-aspartate(1-) + GTP(4-) + IMP(2-) → 2 H+ + phosphate + GDP(3-) + N(6)-(1,2-dicarboxylatoethyl)-AMP(4-) in the cytoplasm. adenylosuccinate synthase (EC 6.3.4.4), encoded by ADSS1 [HGNC:20093] or ADSS2 [HGNC:292]. PMID 1592113.
- N(6)-(1,2-dicarboxylatoethyl)-AMP(4-) → AMP(2-) + fumarate(2-) in the cytoplasm. adenylosuccinate lyase (EC 4.3.2.2), encoded by ADSL [HGNC:291]. PMID 1302001, 2004782.
- H2O + dCTP + thioredoxin disulfide ⇌ CTP(4-) + thioredoxin in the cytoplasm. 2-Deoxyadenosine 5-diphosphate:oxidized-thioredoxin 2-oxidoreductase Purine metabolism EC:1.17.4.1, encoded by RRM1 [HGNC:10451] and RRM2 [HGNC:10452] and RRM2B [HGNC:17296]. PMID 6121703, 8074691.
- H2O + dUTP + thioredoxin disulfide ⇌ UTP(4-) + thioredoxin in the cytoplasm. 2-Deoxyadenosine 5-diphosphate:oxidized-thioredoxin 2-oxidoreductase Purine metabolism EC:1.17.4.1, encoded by RRM1 [HGNC:10451] and RRM2 [HGNC:10452] and RRM2B [HGNC:17296]. PMID 6121703, 8074691.
- ammonium + ATP(4-) + UTP(4-) → ADP(3-) + 2 H+ + phosphate + CTP(4-) in the cytoplasm. CTP synthase (NH3) (EC 6.3.4.2), encoded by CTPS1 [HGNC:2519] or CTPS2 [HGNC:2520].
- dATP(4-) + dGMP(2-) ⇌ dADP(3-) + dGDP(2-) in the mitochondrion. deoxyguanylate kinase (dGMP:dATP) (mitochondrial) (EC 2.7.4.8), no gene assigned. Added EC- JLR IT
- H2O + NAD(1-) + IMP(2-) → H+ + NADH(2-) + 5'-xanthylate(2-) in the cytoplasm. IMP dehydrogenase (EC 1.1.1.205), encoded by IMPDH1 [HGNC:6052] or IMPDH2 [HGNC:6053]. PMID 16464785.
- H2O + ATP(4-) + L-glutamine + 5'-xanthylate(2-) → 2 H+ + L-glutamate(1-) + AMP(2-) + diphosphate(3-) + GMP(2-) in the cytoplasm. GMP synthase (EC 6.3.5.2), encoded by GMPS [HGNC:4378].
- ATP(4-) + 2'-deoxyinosine-5'-diphosphate ⇌ ADP(3-) + dITP(4-) in the nucleus. nucleoside-diphosphate kinase (ATP:dIDP), nuclear (EC 2.7.4.6), encoded by NME1 [HGNC:7849] and NME2 [HGNC:7850]. PMID 7050910. Many nucleoside diphosphates (eight described) can act as acceptors. While many ribo- and deoxyribonucleoside triphosphates can act as donors, only ATP is chosen as a donor to minimize the number of total reactions. . Presence in the nucleus
- ATP(4-) + dTDP(3-) ⇌ ADP(3-) + dTTP(4-) in the nucleus. nucleoside-diphosphate kinase (ATP:dTDP), nuclear (EC 2.7.4.6), encoded by NME1 [HGNC:7849] and NME2 [HGNC:7850]. PMID 7050910. Many nucleoside diphosphates (eight described) can act as acceptors. While many ribo- and deoxyribonucleoside triphosphates can act as donors, only ATP is chosen as a donor to minimize the number of total reactions.. Presence in the nucleus
- ATP(4-) + IDP(3-) ⇌ ADP(3-) + ITP(3-) in the nucleus. nucleoside-diphosphate kinase (ATP:IDP), nuclear (EC 2.7.4.6), encoded by NME1 [HGNC:7849] and NME2 [HGNC:7850].
- dUMP(2-) + (6R)-5,10-methylenetetrahydrofolate(2-) → dihydrofolate(2-) + dTMP(2-) in the cytoplasm. thymidylate synthase (EC 2.1.1.45), encoded by TYMS [HGNC:12441]. PMID 14967037, 2243092.
- ATP(4-) + dTMP(2-) → ADP(3-) + dTDP(3-) in the cytoplasm. dTMP kinase (EC 2.7.4.12, 2.7.4.13, 2.7.4.9), encoded by DTYMK [HGNC:3061].
- ATP(4-) + dUMP(2-) ⇌ ADP(3-) + dUDP(3-) in the mitochondrion. uridylate kinase (dUMP), mitochondrial (EC 2.7.4.13, 2.7.4.4, 2.7.4.9), encoded by DTYMK [HGNC:3061]. PMID 17999954.
- ATP(4-) + dUDP(3-) ⇌ ADP(3-) + dUTP in the mitochondrion. nucleoside-diphosphate kinase (ATP:dUDP), mitochondrial (EC 2.7.4.6), encoded by NME6 [HGNC:20567] or NME4 [HGNC:7852]. PMID 9099850. Many nucleoside diphosphates (eight described) can act as acceptors. While many ribo- and deoxyribonucleoside triphosphates can act as donors, only ATP is chosen as a donor to minimize the number of total reactions.

Genes: AK7, AK1, AK2, AK5, ADSL, ADSS1, ADSS2, CTPS1, CTPS2, GUK1, DTYMK, GMPS, IMPDH1, IMPDH2, NME7, NME6, NME1, NME2, NME3, NME4, RRM1, RRM2, RRM2B, TYMS, TXNRD1, CMPK1, AK4

Subsystem: Nucleotide interconversion